# Purine metabolism - Limosilactobacillus reuteri I5007
KEGG pathway lrt00230
Organism: Limosilactobacillus reuteri I5007 (Prokaryotes > Bacteria > Bacilli > Limosilactobacillus)
Derived from the reference map by orthology, which does not show that the pathway is active here.
Class: Metabolism > Nucleotide metabolism

De novo purine biosynthesis, PRPP + glutamine => IMP (module M00048, complete in this genome)
1) 5-Phospho-alpha-D-ribose 1-diphosphate + L-Glutamine => 5-Phosphoribosylamine. 5-Phosphoribosylamine + Diphosphate + L-Glutamate <=> L-Glutamine + 5-Phospho-alpha-D-ribose 1-diphosphate + H2O (R01072, EC 2.4.2.14). Catalysed by amidophosphoribosyltransferase: LRI_1816.
2) 5-Phosphoribosylamine => 5'-Phosphoribosylglycinamide. ATP + 5-Phosphoribosylamine + Glycine <=> ADP + Orthophosphate + 5'-Phosphoribosylglycinamide (R04144, EC 6.3.4.13). Catalysed by phosphoribosylamine---glycine ligase: LRI_1812.
3) 5'-Phosphoribosylglycinamide => 5'-Phosphoribosyl-N-formylglycinamide. 10-Formyltetrahydrofolate + 5'-Phosphoribosylglycinamide <=> Tetrahydrofolate + 5'-Phosphoribosyl-N-formylglycinamide (R04325, EC 2.1.2.2). Catalysed by phosphoribosylglycinamide formyltransferase 1: LRI_1814.
4) 5'-Phosphoribosyl-N-formylglycinamide => 2-(Formamido)-N1-(5'-phosphoribosyl)acetamidine. ATP + 5'-Phosphoribosyl-N-formylglycinamide + L-Glutamine + H2O <=> ADP + Orthophosphate + 2-(Formamido)-N1-(5'-phosphoribosyl)acetamidine + L-Glutamate (R04463, EC 6.3.5.3). Catalysed by phosphoribosylformylglycinamidine synthase subunit PurS: LRI_1819; phosphoribosylformylglycinamidine synthase subunit PurQ / glutaminase: LRI_1818; phosphoribosylformylglycinamidine synthase subunit PurL: LRI_1817.
5) 2-(Formamido)-N1-(5'-phosphoribosyl)acetamidine => Aminoimidazole ribotide. ATP + 2-(Formamido)-N1-(5'-phosphoribosyl)acetamidine <=> ADP + Orthophosphate + Aminoimidazole ribotide (R04208, EC 6.3.3.1). Catalysed by phosphoribosylformylglycinamidine cyclo-ligase: LRI_1815.
6) Aminoimidazole ribotide => 5-Carboxyamino-1-(5-phospho-D-ribosyl)imidazole. ATP + Aminoimidazole ribotide + HCO3- <=> ADP + Orthophosphate + 5-Carboxyamino-1-(5-phospho-D-ribosyl)imidazole (R07404, EC 6.3.4.18). Catalysed by 5-(carboxyamino)imidazole ribonucleotide synthase: LRI_0528, LRI_1822.
7) 5-Carboxyamino-1-(5-phospho-D-ribosyl)imidazole <=> 1-(5-Phospho-D-ribosyl)-5-amino-4-imidazolecarboxylate (R07405, EC 5.4.99.18). Catalysed by 5-(carboxyamino)imidazole ribonucleotide mutase: LRI_1823.
8) 1-(5-Phospho-D-ribosyl)-5-amino-4-imidazolecarboxylate <=> 1-(5'-Phosphoribosyl)-5-amino-4-(N-succinocarboxamide)-imidazole. ATP + 1-(5-Phospho-D-ribosyl)-5-amino-4-imidazolecarboxylate + L-Aspartate <=> ADP + Orthophosphate + 1-(5'-Phosphoribosyl)-5-amino-4-(N-succinocarboxamide)-imidazole (R04591, EC 6.3.2.6). Catalysed by phosphoribosylaminoimidazole-succinocarboxamide synthase: LRI_1820.
9) 1-(5'-Phosphoribosyl)-5-amino-4-(N-succinocarboxamide)-imidazole <=> 1-(5'-Phosphoribosyl)-5-amino-4-imidazolecarboxamide. 1-(5'-Phosphoribosyl)-5-amino-4-(N-succinocarboxamide)-imidazole <=> Fumarate + 1-(5'-Phosphoribosyl)-5-amino-4-imidazolecarboxamide (R04559, EC 4.3.2.2). Catalysed by adenylosuccinate lyase: LRI_1821.
10) 1-(5'-Phosphoribosyl)-5-amino-4-imidazolecarboxamide => 1-(5'-Phosphoribosyl)-5-formamido-4-imidazolecarboxamide. 10-Formyltetrahydrofolate + 1-(5'-Phosphoribosyl)-5-amino-4-imidazolecarboxamide <=> Tetrahydrofolate + 1-(5'-Phosphoribosyl)-5-formamido-4-imidazolecarboxamide (R04560, EC 2.1.2.3). Catalysed by phosphoribosylaminoimidazolecarboxamide formyltransferase / IMP cyclohydrolase: purH (LRI_1813).
11) 1-(5'-Phosphoribosyl)-5-formamido-4-imidazolecarboxamide <=> IMP. IMP + H2O <=> 1-(5'-Phosphoribosyl)-5-formamido-4-imidazolecarboxamide (R01127, EC 3.5.4.10). Catalysed by phosphoribosylaminoimidazolecarboxamide formyltransferase / IMP cyclohydrolase: purH.

Guanine ribonucleotide biosynthesis, IMP => GDP,GTP (module M00050, complete in this genome)
1) IMP => Xanthosine 5'-phosphate. IMP + NAD+ + H2O <=> Xanthosine 5'-phosphate + NADH + H+ (R01130, EC 1.1.1.205). Catalysed by IMP dehydrogenase: LRI_1843.
2) Xanthosine 5'-phosphate => GMP. ATP + Xanthosine 5'-phosphate + Ammonia <=> AMP + Diphosphate + GMP (R01230, EC 6.3.5.2). Catalysed by GMP synthase (glutamine-hydrolysing): guaA (LRI_0369). Alternatively: ATP + Xanthosine 5'-phosphate + L-Glutamine + H2O <=> AMP + Diphosphate + GMP + L-Glutamate (R01231, EC 6.3.5.2). Catalysed by GMP synthase (glutamine-hydrolysing): guaA.
3) GMP <=> GDP. ATP + GMP <=> ADP + GDP (R00332, EC 2.7.4.8). Catalysed by guanylate kinase: LRI_0350, gmk (LRI_0796).
4) GDP <=> GTP. ATP + GDP <=> ADP + GTP (R00330, EC 2.7.4.6). Catalysed by nucleoside-diphosphate kinase: LRI_1754.

Adenine ribonucleotide biosynthesis, IMP => ADP,ATP (module M00049, complete in this genome)
1) IMP => N6-(1,2-Dicarboxyethyl)-AMP. GTP + IMP + L-Aspartate <=> GDP + Orthophosphate + N6-(1,2-Dicarboxyethyl)-AMP (R01135, EC 6.3.4.4). Catalysed by adenylosuccinate synthase: LRI_0080.
2) N6-(1,2-Dicarboxyethyl)-AMP => AMP. N6-(1,2-Dicarboxyethyl)-AMP <=> Fumarate + AMP (R01083, EC 4.3.2.2). Catalysed by adenylosuccinate lyase: LRI_1821.
3) AMP <=> ADP. ATP + AMP <=> 2 ADP (R00127, EC 2.7.4.3). Catalysed by adenylate kinase: adk (LRI_0512).
4) ADP <=> ATP. ATP + NDP <=> ADP + Nucleoside triphosphate (R00331, EC 2.7.4.6). Catalysed by nucleoside-diphosphate kinase: LRI_1754.

Deoxyribonucleotide biosynthesis, ADP/GDP/CDP/UDP => dATP/dGTP/dCTP/dUTP (module M00053, complete in this genome)
1) ADP => dADP. dADP + Thioredoxin disulfide + H2O <=> Thioredoxin + ADP (R02017, EC 1.17.4.1). Catalysed by ribonucleoside-diphosphate reductase alpha chain: LRI_1615; ribonucleoside-diphosphate reductase beta chain: nrdF (LRI_1616).
2) dADP <=> dATP. ATP + dADP <=> ADP + dATP (R01137, EC 2.7.4.6). Catalysed by nucleoside-diphosphate kinase: LRI_1754.
3) New starting compound: GDP => dGDP. dGDP + Thioredoxin disulfide + H2O <=> GDP + Thioredoxin (R02019, EC 1.17.4.1). Catalysed by ribonucleoside-diphosphate reductase alpha chain: LRI_1615; ribonucleoside-diphosphate reductase beta chain: nrdF.
4) dGDP <=> dGTP. ATP + dGDP <=> ADP + dGTP (R01857, EC 2.7.4.6). Catalysed by nucleoside-diphosphate kinase: LRI_1754.
5) New starting compound: CDP => dCDP. dCDP + Thioredoxin disulfide + H2O <=> Thioredoxin + CDP (R02024, EC 1.17.4.1). Catalysed by ribonucleoside-diphosphate reductase alpha chain: LRI_1615; ribonucleoside-diphosphate reductase beta chain: nrdF.
6) dCDP => dCTP. ATP + dCDP <=> ADP + dCTP (R02326, EC 2.7.4.6). Catalysed by nucleoside-diphosphate kinase: LRI_1754.
7) New starting compound: UDP => dUDP. dUDP + Thioredoxin disulfide + H2O <=> Thioredoxin + UDP (R02018, EC 1.17.4.1). Catalysed by ribonucleoside-diphosphate reductase alpha chain: LRI_1615; ribonucleoside-diphosphate reductase beta chain: nrdF.
8) dUDP => dUTP. ATP + dUDP <=> ADP + dUTP (R02331, EC 2.7.4.6). Catalysed by nucleoside-diphosphate kinase: LRI_1754.

Further reactions
- Inosine <=> Hypoxanthine. Inosine + Orthophosphate <=> Hypoxanthine + alpha-D-Ribose 1-phosphate (R01863, EC 2.4.2.1). Catalysed by purine-nucleoside phosphorylase: LRI_1845.
- Guanosine <=> Guanine. Guanosine + Orthophosphate <=> Guanine + alpha-D-Ribose 1-phosphate (R02147, EC 2.4.2.1). Catalysed by purine-nucleoside phosphorylase: LRI_1845.
- D-Ribose 5-phosphate => 5-Phospho-alpha-D-ribose 1-diphosphate. ATP + D-Ribose 5-phosphate <=> AMP + 5-Phospho-alpha-D-ribose 1-diphosphate (R01049, EC 2.7.6.1). Catalysed by ribose-phosphate pyrophosphokinase: LRI_1301, LRI_1734.
- 1-(5'-Phosphoribosyl)-5-amino-4-imidazolecarboxamide <=> 5-Amino-4-imidazolecarboxyamide. 1-(5'-Phosphoribosyl)-5-amino-4-imidazolecarboxamide + Diphosphate <=> 5-Amino-4-imidazolecarboxyamide + 5-Phospho-alpha-D-ribose 1-diphosphate (R04378, EC 2.4.2.7). Catalysed by adenine phosphoribosyltransferase: LRI_1234.
- Hypoxanthine => IMP. IMP + Diphosphate <=> Hypoxanthine + 5-Phospho-alpha-D-ribose 1-diphosphate (R01132, EC 2.4.2.8). Catalysed by hypoxanthine phosphoribosyltransferase: LRI_1690, LRI_1867.
- Adenine <=> Deoxyadenosine. Deoxyadenosine + Orthophosphate <=> Adenine + 2-Deoxy-D-ribose 1-phosphate (R02557, EC 2.4.2.1). Catalysed by purine-nucleoside phosphorylase: LRI_1845.
- dAMP <=> dADP. ATP + dAMP <=> ADP + dADP (R01547, EC 2.7.4.3). Catalysed by adenylate kinase: adk.
- Deoxyinosine <=> Hypoxanthine. Deoxyinosine + Orthophosphate <=> Hypoxanthine + 2-Deoxy-D-ribose 1-phosphate (R02748, EC 2.4.2.1). Catalysed by purine-nucleoside phosphorylase: LRI_1845.
- AMP <=> Adenine. AMP + Diphosphate <=> Adenine + 5-Phospho-alpha-D-ribose 1-diphosphate (R00190, EC 2.4.2.7). Catalysed by adenine phosphoribosyltransferase: LRI_1234.
- Adenosine <=> Adenine. Adenosine + Orthophosphate <=> Adenine + alpha-D-Ribose 1-phosphate (R01561, EC 2.4.2.1). Catalysed by purine-nucleoside phosphorylase: LRI_1845.
- Xanthine => Xanthosine 5'-phosphate. Xanthosine 5'-phosphate + Diphosphate <=> Xanthine + 5-Phospho-alpha-D-ribose 1-diphosphate (R02142, EC 2.4.2.22, 2.4.2.8). Catalysed by hypoxanthine phosphoribosyltransferase: LRI_1690, LRI_1867; xanthine phosphoribosyltransferase: LRI_0527.
- Xanthosine <=> Xanthine. Xanthosine + Orthophosphate <=> Xanthine + alpha-D-Ribose 1-phosphate (R02297, EC 2.4.2.1). Catalysed by purine-nucleoside phosphorylase: LRI_1845.
- Carbamoyl phosphate => HCO3- + Ammonia. ATP + Ammonia + HCO3- <=> ADP + Carbamoyl phosphate + H2O (R00150, EC 2.7.2.2). Catalysed by carbamate kinase: LRI_1487.
- P1,P4-Bis(5'-adenosyl)tetraphosphate => ADP. P1,P4-Bis(5'-adenosyl)tetraphosphate + H2O <=> 2 ADP (R00125, EC 3.6.1.41). Catalysed by bis(5'-nucleosyl)-tetraphosphatase (symmetrical): LRI_0736.
- P1,P4-Bis(5'-adenosyl)tetraphosphate => ATP. P1,P4-Bis(5'-adenosyl)tetraphosphate + H2O <=> ATP + AMP (R00184, EC 3.6.1.17). Catalysed by bis(5'-nucleosidyl)-tetraphosphatase: LRI_0349.
- ATP => dATP. ATP + Formate <=> dATP + CO2 + H2O (R11634, EC 1.1.98.6). Catalysed by ribonucleoside-triphosphate reductase (formate): LRI_0650.
- GMP => IMP. IMP + Ammonia + NADP+ <=> GMP + NADPH + H+ (R01134, EC 1.7.1.7). Catalysed by GMP reductase: LRI_0079.
- Guanine => GMP. GMP + Diphosphate <=> Guanine + 5-Phospho-alpha-D-ribose 1-diphosphate (R01229, EC 2.4.2.22, 2.4.2.8). Catalysed by hypoxanthine phosphoribosyltransferase: LRI_1690, LRI_1867; xanthine phosphoribosyltransferase: LRI_0527.
- dGTP => dGMP. dGTP + H2O <=> dGMP + Diphosphate (R01855, EC 3.6.1.-). Catalysed by XTP/dITP diphosphohydrolase: LRI_0690, LRI_1374.
- dGMP <=> dGDP. ATP + dGMP <=> ADP + dGDP (R02090, EC 2.7.4.8). Catalysed by guanylate kinase: LRI_0350, gmk.
- N6-Succino-2-amino-2'-deoxyadenylate => dZMP. N6-Succino-2-amino-2'-deoxyadenylate <=> dZMP + Fumarate (R12851, EC 4.3.2.2). Catalysed by adenylosuccinate lyase: LRI_1821.
- dZMP => dZDP. dZMP + ATP <=> dZDP + ADP (R12852, EC 2.7.4.8). Catalysed by guanylate kinase: LRI_0350, gmk.
- dZDP => dZTP. dZDP + ATP <=> dZTP + ADP (R12853, EC 2.7.4.6). Catalysed by nucleoside-diphosphate kinase: LRI_1754.
- Deoxyguanosine <=> Guanine. Deoxyguanosine + Orthophosphate <=> Guanine + 2-Deoxy-D-ribose 1-phosphate (R01969, EC 2.4.2.1). Catalysed by purine-nucleoside phosphorylase: LRI_1845.
- GTP => Guanosine 3'-diphosphate 5'-triphosphate. ATP + GTP <=> AMP + Guanosine 3'-diphosphate 5'-triphosphate (R00429, EC 2.7.6.5). Catalysed by GTP diphosphokinase / guanosine-3',5'-bis(diphosphate) 3'-diphosphatase: LRI_1188; GTP pyrophosphokinase: LRI_0067, LRI_1340.
- Guanosine 3'-diphosphate 5'-triphosphate <=> Guanosine 3',5'-bis(diphosphate). Guanosine 3'-diphosphate 5'-triphosphate + H2O <=> Guanosine 3',5'-bis(diphosphate) + Orthophosphate (R03409, EC 3.6.1.11, 3.6.1.40). Catalysed by exopolyphosphatase / guanosine-5'-triphosphate,3'-diphosphate pyrophosphatase: LRI_1600, LRI_1602, LRI_1751.
- Guanosine 3',5'-bis(diphosphate) <=> GDP. Guanosine 3',5'-bis(diphosphate) + H2O <=> GDP + Diphosphate (R00336, EC 3.1.7.2). Catalysed by GTP diphosphokinase / guanosine-3',5'-bis(diphosphate) 3'-diphosphatase: LRI_1188.
- GTP => P1,P4-Bis(5'-guanosyl) tetraphosphate. P1,P4-Bis(5'-guanosyl) tetraphosphate + H2O <=> GTP + GMP (R01232, EC 3.6.1.17). Catalysed by bis(5'-nucleosidyl)-tetraphosphatase: LRI_0349.
- GTP => dGTP. GTP + Formate <=> dGTP + CO2 + H2O (R11633, EC 1.1.98.6). Catalysed by ribonucleoside-triphosphate reductase (formate): LRI_0650.
- IDP <=> ITP. ATP + IDP <=> ADP + ITP (R00722, EC 2.7.4.6). Catalysed by nucleoside-diphosphate kinase: LRI_1754.
- ITP => IMP. ITP + H2O <=> IMP + Diphosphate (R00720, EC 3.6.1.66). Catalysed by XTP/dITP diphosphohydrolase: LRI_0690, LRI_1374.
- ADP-ribose => D-Ribose 5-phosphate. ADP-ribose + H2O <=> AMP + D-Ribose 5-phosphate (R01054, EC 3.6.1.13, 3.6.1.-). Catalysed by ADP-ribose diphosphatase: LRI_1310.
- alpha-D-Ribose 1-phosphate <=> D-Ribose 5-phosphate (R01057, EC 5.4.2.2, 5.4.2.7). Catalysed by phosphoglucomutase: LRI_1560; phosphopentomutase: LRI_1780, LRI_1847.
- P1,P4-Bis(5'-xanthosyl) tetraphosphate => XTP. P1,P4-Bis(5'-xanthosyl) tetraphosphate + H2O <=> XTP + Xanthosine 5'-phosphate (R02805, EC 3.6.1.17). Catalysed by bis(5'-nucleosidyl)-tetraphosphatase: LRI_0349.
- XTP => Xanthosine 5'-phosphate. XTP + H2O <=> Xanthosine 5'-phosphate + Diphosphate (R02720, EC 3.6.1.66). Catalysed by XTP/dITP diphosphohydrolase: LRI_0690, LRI_1374.
- dIDP <=> dITP. ATP + dIDP <=> ADP + dITP (R03530, EC 2.7.4.6). Catalysed by nucleoside-diphosphate kinase: LRI_1754.
- dITP => 2'-Deoxyinosine 5'-phosphate. dITP + H2O <=> 2'-Deoxyinosine 5'-phosphate + Diphosphate (R03531, EC 3.6.1.66). Catalysed by XTP/dITP diphosphohydrolase: LRI_0690, LRI_1374.

Modules complete in this genome
- De novo purine biosynthesis, PRPP + glutamine => IMP (M00048)
- Adenine ribonucleotide biosynthesis, IMP => ADP,ATP (M00049)
- Guanine ribonucleotide biosynthesis, IMP => GDP,GTP (M00050)
- Deoxyribonucleotide biosynthesis, ADP/GDP/CDP/UDP => dATP/dGTP/dCTP/dUTP (M00053)
- PRPP biosynthesis, ribose-5P => PRPP (M00005)
